One subsystem of AGORA2 Streptococcus agalactiae MRI Z1 215, a genome-scale metabolic model of Streptococcus agalactiae MRI Z1 215, version 2.01: 6 reactions and 8 genes.

reaction | equation | compartment | EC | gene rule | PMID
ATP:1D-Myo-Inositol-1, 3, 4, 6-Tetrakisphosphate 5-Phosphotransferase | ATP + myo-inositol 1,3,4,6-tetrakisphosphate(8-) → ADP + H+ + myo-inositol 1,3,4,5,6-pentakisphosphate(10-) | cytosol | 2.7.1.140 | WP_000604234.1 or WP_000604239.1 or SAG0163_RS111770 or SAG0163_RS111735 or SAG0163_RS111790 | -
myo-Inositol-hexakisphosphate 6-phosphohydrolase | H2O + myo-inositol hexakisphosphate(12-) ⇌ myo-inositol 1,3,4,5,6-pentakisphosphate(10-) + phosphate | cytosol | - | SAG0163_RS120620 | -
Myo-Inositol 1-Phosphatase | H2O + 1D-myo-inositol 1-phosphate(2-) → myo-inositol + phosphate | cytosol | 3.1.3.25 | SAG0163_RS113475 | -
Myo-Inositol 3-Phosphatase | H2O + 1D-myo-inositol 3-phosphate(2-) → myo-inositol + phosphate | cytosol | 3.1.3.25 | SAG0163_RS113475 | -
Myo-Inositol 4-Phosphatase | H2O + 1D-myo-inositol 4-phosphate(2-) → myo-inositol + phosphate | cytosol | 3.1.3.25 | SAG0163_RS113475 | -
ATP:1-phosphatidyl-1D-myo-inositol-4-phosphate 5-phosphotransferase | ATP + 1-phosphatidyl-1D-myo-inositol 4-phosphate(3-) ⇌ ADP + H+ + phosphatidylinositol 4,5-bisphosphate | cytosol | - | QOR44_RS03075 | -

Genes: WP_000604234.1, WP_000604239.1, SAG0163_RS111770, SAG0163_RS111735, SAG0163_RS111790, SAG0163_RS113475, SAG0163_RS120620, QOR44_RS03075

Subsystem: Inositol phosphate metabolism